One subsystem of comModel (ruirnunes/MicrobialCommunity), a genome-scale metabolic model of an organism or community that the file does not name: 21 reactions and 20 genes.
The model file names no subsystems; reactions are grouped by the subsystem or pathway that their identifiers have in BiGG, VMH, KEGG or MetaCyc, so a group may be only a fragment of its pathway.

1. 2 Pyruvate => CO2 + 2-Acetolactate
   2 C00022_Pyruvate → C00900_2-Acetolactate + C00011  (cytoplasmic)
   Genes: Atc_1765_acaldus or Atc_1766_acaldus

2. 2-Acetolactate + NADPH + H+ => 2,3-Dihydroxy-3-methylbutanoate + NADP+
   C00900_2-Acetolactate + C00005_NADPH + C00080_H+ → C04039_2,3-Dihydroxy-3-methylbutanoate + C00006_NADP+  (cytoplasmic)
   Genes: Atc_1764_acaldus

3. 2,3-Dihydroxy-3-methylbutanoate => 3-Methyl-2-oxobutanoic acid + H2O
   C04039_2,3-Dihydroxy-3-methylbutanoate → C00001 + C00141_3-Methyl-2-oxobutanoic acid  (cytoplasmic)
   Genes: Atc_0816_acaldus or Atc_1044_acaldus

4. 5,10-Methylenetetrahydrofolate + 3-Methyl-2-oxobutanoic acid + H2O <=> Tetrahydrofolate + 2-Dehydropantoate
   C00143_5,10-Methylenetetrahydrofolate + C00001 + C00141_3-Methyl-2-oxobutanoic acid ⇌ C00101_Tetrahydrofolate + C00966_2-Dehydropantoate  (cytoplasmic)
   Genes: Atc_1509_acaldus

5. NADPH + H+ + 2-Dehydropantoate => (R)-Pantoate + NADP+
   C00005_NADPH + C00080_H+ + C00966_2-Dehydropantoate → C00006_NADP+ + C00522_(R)-Pantoate  (cytoplasmic)

6. Dephospho-CoA + H2O => Pantetheine 4'-phosphate + AMP
   C00882_Dephospho-CoA + C00001 → C00020_AMP + C01134_Pantetheine 4'-phosphate  (cytoplasmic)
   Genes: Atc_2819_acaldus

7. ATP + Pantetheine 4'-phosphate => Diphosphate + Dephospho-CoA
   C00002_ATP + C01134_Pantetheine 4'-phosphate → C00013_Diphosphate + C00882_Dephospho-CoA  (cytoplasmic)
   Genes: Atc_0471_acaldus

8. ATP + Dephospho-CoA => ADP + CoA
   C00882_Dephospho-CoA + C00002_ATP → C00008_ADP + C00010_CoA  (cytoplasmic)
   Genes: Atc_2863_acaldus

9. ATP + Pantothenate => ADP + D-4'-Phosphopantothenate
   C00864_Pantothenate + C00002_ATP → C00008_ADP + C03492_D-4'-Phosphopantothenate  (cytoplasmic)

10. CTP + D-4'-Phosphopantothenate + L-Cysteine => CMP + Diphosphate + (R)-4'-Phosphopantothenoyl-L-cysteine
   C00097_L-Cysteine + C00063_CTP + C03492_D-4'-Phosphopantothenate → C00013_Diphosphate + C00055_CMP + C04352_(R)-4'-Phosphopantothenoyl-L-cysteine  (cytoplasmic)
   Genes: Atc_2497_acaldus

11. (R)-4'-Phosphopantothenoyl-L-cysteine => Pantetheine 4'-phosphate + CO2
   C04352_(R)-4'-Phosphopantothenoyl-L-cysteine → C00011 + C01134_Pantetheine 4'-phosphate  (cytoplasmic)
   Genes: Atc_2497_acaldus

12. 2-Acetolactate + NADPH + H+ => 2,3-Dihydroxy-3-methylbutanoate + NADP+
   C00900_2-Acetolactate + C00005_NADPH + C00080_H+ → C04039_2,3-Dihydroxy-3-methylbutanoate + C00006_NADP+  (cytoplasmic)
   Genes: Afer_1545_aferrooxidans

13. 2,3-Dihydroxy-3-methylbutanoate => 3-Methyl-2-oxobutanoic acid + H2O
   C04039_2,3-Dihydroxy-3-methylbutanoate → C00001 + C00141_3-Methyl-2-oxobutanoic acid  (cytoplasmic)
   Genes: Afer_1548_aferrooxidans

14. 5,10-Methylenetetrahydrofolate + 3-Methyl-2-oxobutanoic acid + H2O <=> Tetrahydrofolate + 2-Dehydropantoate
   C00143_5,10-Methylenetetrahydrofolate + C00001 + C00141_3-Methyl-2-oxobutanoic acid ⇌ C00101_Tetrahydrofolate + C00966_2-Dehydropantoate  (cytoplasmic)
   Genes: Afer_0040_aferrooxidans

15. 2-Dehydropantoate + NADPH + H+ => (R)-Pantoate + NADP+
   C00005_NADPH + C00080_H+ + C00966_2-Dehydropantoate → C00006_NADP+ + C00522_(R)-Pantoate  (cytoplasmic)

16. ATP + Pantothenate => ADP + D-4'-Phosphopantothenate
   C00864_Pantothenate + C00002_ATP → C00008_ADP + C03492_D-4'-Phosphopantothenate  (cytoplasmic)
   Genes: Afer_1907_aferrooxidans

17. CTP + D-4'-Phosphopantothenate + L-Cysteine => CMP + Diphosphate + (R)-4'-Phosphopantothenoyl-L-cysteine
   C00097_L-Cysteine + C00063_CTP + C03492_D-4'-Phosphopantothenate → C00013_Diphosphate + C00055_CMP + C04352_(R)-4'-Phosphopantothenoyl-L-cysteine  (cytoplasmic)
   Genes: Afer_1693_aferrooxidans

18. (R)-4'-Phosphopantothenoyl-L-cysteine => Pantetheine 4'-phosphate + CO2
   C04352_(R)-4'-Phosphopantothenoyl-L-cysteine → C00011 + C01134_Pantetheine 4'-phosphate  (cytoplasmic)
   Genes: Afer_1693_aferrooxidans

19. 2-Acetolactate + CO2 => 2 Pyruvate
   C00900_2-Acetolactate + C00011 → 2 C00022_Pyruvate  (cytoplasmic)
   Genes: Afer_1601_aferrooxidans or Afer_1547_aferrooxidans or Afer_1546_aferrooxidans

20. ATP + Pantetheine 4'-phosphate => Diphosphate + Dephospho-CoA
   C00002_ATP + C01134_Pantetheine 4'-phosphate → C00013_Diphosphate + C00882_Dephospho-CoA  (cytoplasmic)
   Genes: Afer_1514_aferrooxidans

21. ATP + Dephospho-CoA => ADP + CoA
   C00882_Dephospho-CoA + C00002_ATP → C00008_ADP + C00010_CoA  (cytoplasmic)
   Genes: Afer_1011_aferrooxidans

Genes: Atc_0471_acaldus, Atc_1509_acaldus, Atc_1764_acaldus, Atc_2497_acaldus, Atc_2819_acaldus, Atc_1765_acaldus, Atc_1766_acaldus, Atc_0816_acaldus, Atc_1044_acaldus, Atc_2863_acaldus, Afer_1514_aferrooxidans, Afer_0040_aferrooxidans, Afer_1545_aferrooxidans, Afer_1693_aferrooxidans, Afer_1601_aferrooxidans, Afer_1547_aferrooxidans, Afer_1546_aferrooxidans, Afer_1548_aferrooxidans, Afer_1907_aferrooxidans, Afer_1011_aferrooxidans

Subsystem: Pantothenate and CoA biosynthesis